One subsystem of NP_bin_38_pep (JianfengLiu1/Biohydrogen_GEMs_iMeta), a genome-scale metabolic model of an organism or community that the file does not name: 16 reactions and 7 genes.
The model file names no subsystems; reactions are grouped by the subsystem or pathway that their identifiers have in BiGG, VMH, KEGG or MetaCyc, so a group may be only a fragment of its pathway.

1. 1,3-propanediol dehydrogenase
   3-Hydroxypropanal + H+ + NADPH <=> 1,3-Propanediol + NADP+  (cytosol)
   Genes: NP_bin_38_GM000548

2. Alcohol dehydrogenase (glycerol), EC 1.1.1.21, 1.1.1.72
   D-Glyceraldehyde + H+ + NADH <=> Glycerol + NAD+  (cytosol)
   Genes: NP_bin_38_GM000548
   Rhea 30027, 30028; KEGG R01036; MetaNetX MNXR95709

3. Aldehyde dehydrogenase (acetaldehyde, NADP), EC 1.2.1.-, 1.2.1.4, 1.2.1.5
   Acetaldehyde + H2O + NADP+ => Acetate + 2 H+ + NADPH  (cytosol)
   Genes: NP_bin_38_GM000548
   Rhea 25298, 25299; KEGG R00711; MetaNetX MNXR95750

4. Phosphofructokinase, EC 2.7.1.11, 2.7.1.144, 2.7.1.56
   ATP + D-Tagatose 6-phosphate => ADP + H+ + D-Tagatose 1,6-biphosphate  (cytosol)
   Genes: NP_bin_38_GM000502
   Rhea 12420, 12421; KEGG R03236; MetaNetX MNXR102509

5. Tagatose-bisphosphate aldolase, EC 4.1.2.40
   D-Tagatose 1,6-biphosphate <=> Dihydroxyacetone phosphate + Glyceraldehyde 3-phosphate  (cytosol)
   Rhea 22948, 22949; KEGG R01069; MetaNetX MNXR104798

6. Phosphomannomutase, EC 5.4.2.8
   D-Mannose 1-phosphate <=> D-Mannose 6-phosphate  (cytosol)
   Genes: NP_bin_38_GM000457
   Rhea 11140, 11141; KEGG R01818; MetaNetX MNXR101729

7. Mannose-6-phosphate isomerase, EC 5.3.1.8
   D-Mannose 6-phosphate <=> D-Fructose 6-phosphate  (cytosol)
   KEGG R01819; MetaNetX MNXR101382

8. Phosphopentomutase, EC 5.4.2.2, 5.4.2.7
   Alpha-D-Ribose 1-phosphate <=> Alpha-D-Ribose 5-phosphate  (cytosol)
   MetaNetX MNXR103115

9. Ribokinase, EC 2.7.1.15
   ATP + D-Ribose => ADP + H+ + Alpha-D-Ribose 5-phosphate  (cytosol)
   MetaNetX MNXR103431

10. Ribulose-5-Phosphate Phosphatase
   H2O + D-Ribulose 5-phosphate => Phosphate + D-Ribulose  (cytosol)

11. UDPglucose 4-epimerase, EC 5.1.3.2
   UDPglucose <=> UDPgalactose  (cytosol)
   Genes: NP_bin_38_GM000364
   Rhea 22168, 22169; KEGG R00291; MetaNetX MNXR143428

12. UDPglucose--hexose-1-phosphate uridylyltransferase, EC 2.7.7.12
   Alpha-D-Galactose 1-phosphate + UDPglucose <=> D-Glucose 1-phosphate + UDPgalactose  (cytosol)
   Rhea 13989, 13990; KEGG R00955; MetaNetX MNXR143436

13. Phosphoglucomutase, EC 5.4.2.2, 5.4.2.5, 5.4.2.8
   D-Glucose 1-phosphate <=> D-Glucose 6-phosphate  (cytosol)
   Genes: NP_bin_38_GM000321
   KEGG R08639; MetaNetX MNXR102548

14. Acetate-CoA ligase (ADP-forming), EC 6.2.1.13
   ATP + CoA + Propionate (n-C3:0) => ADP + Phosphate + Propanoyl-CoA  (cytosol)
   MetaNetX MNXR95221

15. Phosphate acetyltransferase, EC 2.3.1.222, 2.3.1.8
   Phosphate + Propanoyl-CoA => CoA + Propanoyl phosphate  (cytosol)
   Genes: NP_bin_38_GM000151
   Rhea 28046, 28047; KEGG R00921; MetaNetX MNXR102416

16. Propionate kinase, EC 2.7.2.15
   ADP + Propanoyl phosphate <=> ATP + Propionate (n-C3:0)  (cytosol)
   Genes: NP_bin_38_GM000512
   MetaNetX MNXR95897

Subsystem: Alternate Carbon Metabolism